# Hexuronide and Hexuronate Degradation (SMP0426119)

Organism: Bacteroides clarus YIT 12056
Category: Metabolite Pathway / Metabolic
Propagated by homology from SMP0000854

## Description
Beta-D-glucuronosides, D-glucuronate and D-fructuronate can be used as a source of carbon for E.coli. They are imported into E.coli's periplasmic space by membrane-associated protein (UidC/gusC), and are further imported into cytoplasm by hydrogen symporter. Beta-glucuronides undergoes hydrolysis by beta-D-glucuronidase to form D-glucuronate. D-glucuronate is isomerized by D-glucuronate isomerase to form D-fructuronate. D-fructuronate is further reduced to D-mannonate by D-mannonate oxidoreductase. D-mannonate dehydratase dehydrated to yield 2-dehydro-3-deoxy-D-gluconate. At this point, a common enzyme, 2-keto-3-deoxygluconokinase, phosphorylates 2-dehydro-3-deoxy-D-gluconate to yield 2-dehydro-3-deoxy-D-gluconate-6-phosphate. This product is then process by KHG/KDPG aldolase which in turn produces D-Glyceraldehyde 3-phosphate and Pyruvic Acid which then go into their respective sub pathways: glycolysis and pyruvate dehydrogenase. The pathway can also start from 3 other points: a hydrogen ion symporter (gluconate/fructuronate transporter GntP) of D-fructuronate, a hydrogen ion symporter (Hexuronate transporter) of aldehydo-D-galacturonate that spontaneously turns into D-tagaturonate. This compound can also be obtained by the reaction of aldehydo-L-galactonate with a NAD dependent l-galactonate oxidoreductase resulting in the release of NADH, hydrogen ion. Tagaturonate then undergoes an NADH-dependent reduction to D-altronate through an altronate oxidoreductase. D-altronate undergoes dehydration to yield 2-dehydro-3-deoxy-D-gluconate, the third and last point where the reaction can start from a hydrogen symporter of a 2-dehydro-3-deoy-D-gluconate.